peptidoglycan recycling I in an organism or community that the file does not name
Subsystem of filtered-Reactions.tbl (DriesClose/Validation-PaRMMoSaHN), a genome-scale metabolic model of an organism or community that the file does not name. It holds 15 reactions and 7 genes.

1. D-Glucosamine 1-phosphate 1,6-phosphomutase, EC 5.4.2.10
   D-Glucosamine1-phosphate ⇌ D-Glucosamine phosphate  (cytosol)
   Genes: EABAIN_02335

2. N-Acetyl-D-galactosamine 6-phosphate amidohydrolase, EC 3.5.1.25, 3.5.1.80
   H2O + N-Acetyl-D-galactosamine 6-phosphate ⇌ Acetate + D-Galactosamine 6-phosphate  (cytosol)
   Genes: EABAIN_07180

3. Acetyl-CoA:D-glucosamine-1-phosphate N-acetyltransferase, EC 2.3.1.157
   Acetyl-CoA + D-Glucosamine1-phosphate → H+ + CoA + N-Acetyl-D-glucosamine1-phosphate  (cytosol)
   Genes: EABAIN_10535

4. UTP:N-acetyl-alpha-D-glucosamine-1-phosphate uridylyltransferase, EC 2.7.7.23
   UTP + N-Acetyl-D-glucosamine1-phosphate ⇌ PPi + UDP-N-acetylglucosamine  (cytosol)
   Genes: EABAIN_10535

5. Phosphoenolpyruvate:UDP-N-acetyl-D-glucosamine 1-carboxyvinyl-transferase, EC 2.5.1.7
   Phosphoenolpyruvate + UDP-N-acetylglucosamine → Phosphate + UDP-N-acetylglucosamine enolpyruvate  (cytosol)
   Genes: EABAIN_01780 or EABAIN_02595

6. UDP-N-acetylmuramate:NADP+ oxidoreductase, EC 1.3.1.98, 1.1.1.158
   H+ + NADH + UDP-N-acetylglucosamine enolpyruvate → NAD + UDP-MurNAc  (cytosol)
   Genes: EABAIN_06195

7. UDP-N-acetylmuramate:NADP+ oxidoreductase, EC 1.3.1.98, 1.1.1.158
   H+ + NADPH + UDP-N-acetylglucosamine enolpyruvate → NADP + UDP-MurNAc  (cytosol)
   Genes: EABAIN_06195

8. N-acetylmuramate 6-phosphate hydro-lyase (N-acetyl-D-glucosamine 6-phosphate forming), EC 4.2.1.126
   H2O + MurNAc 6-phosphate → H+ + N-Acetyl-D-glucosamine 6-phosphate + D-Lactate  (cytosol)
   Genes: EABAIN_06030

9. N-Acetyl-D-glucosamine-6-phosphate amidohydrolase, EC 3.5.1.25, 3.5.1.80
   H2O + N-Acetyl-D-glucosamine 6-phosphate → Acetate + D-Glucosamine phosphate  (cytosol)
   Genes: EABAIN_07180

10. murein L,D-carboxypeptidase (murein5px4p) (periplasm), EC 3.4.17.13
   H2O + two disacharide linked murein units, pentapeptide crosslinked tetrapeptide (A2pm->D-ala) (middle of chain) ⇌ Ala-Ala + two disacharide linked murein units, tripeptide crosslinked tetrapeptide (A2pm->D-ala) (middle of chain)  (cytosol)

11. murein L,D-carboxypeptidase (murein5p5p) (periplasm), EC 3.4.17.13
   H2O + two linked disacharide pentapeptide murein units (uncrosslinked, middle of chain) ⇌ Ala-Ala + two linked disacharide pentapeptide and tripeptide murein units (uncrosslinked, middle of chain)  (cytosol)

12. murein L,D-carboxypeptidase (murein4p4p) (periplasm), EC 3.4.17.13
   H2O + two linked disacharide tetrapeptide murein units (uncrosslinked, middle of chain) ⇌ D-Alanine + two linked disacharide tetrapeptide and tripeptide murein units (uncrosslinked, middle of chain)  (cytosol)

13. murein L,D-carboxypeptidase (murein4p3p) (periplasm), EC 3.4.17.13
   H2O + two linked disacharide tetrapeptide and tripeptide murein units (uncrosslinked, middle of chain) ⇌ D-Alanine + two linked disacharide tripeptide murein units (uncrosslinked, middle of chain)  (cytosol)

14. murein L,D-carboxypeptidase (murein5px3p) (periplasm), EC 3.4.17.13
   H2O + two disacharide linked murein units, pentapeptide corsslinked tripeptide (A2pm->A2pm) (middle of chain) → Ala-Ala + two disacharide linked murein units, tripeptide crosslinked tripeptide (A2pm->A2pm) (middle of chain)  (cytosol)

15. N-acetylmuramate 6-phosphate hydro-lyase (N-acetyl-D-glucosamine 6-phosphate forming), EC 4.2.1.126
   H2O + 2-acetamido-3-O-[(1R)-1-carboxylatoethyl]-2-deoxy-6-O-phosphonato-beta-D-glucopyranose → N-Acetyl-D-glucosamine 6-phosphate + D-Lactate  (cytosol)
   Genes: EABAIN_06030

Genes: EABAIN_10535, EABAIN_01780, EABAIN_02595, EABAIN_07180, EABAIN_02335, EABAIN_06195, EABAIN_06030